A KEGG organism pathway
Organism: Shewanella sp. LZH-2 (Prokaryotes > Bacteria > other Gammaproteobacteria > Shewanella)
The steps and any description are KEGG's general ones. This genome's genes are matched to them by orthology.
Only part of this genome's gene assignments is listed here.

## Reactions
  (3R)-3-Hydroxybutanoyl-[acyl-carrier protein] <=> But-2-enoyl-[acyl-carrier protein]. (3R)-3-Hydroxybutanoyl-[acyl-carrier protein] <=> But-2-enoyl-[acyl-carrier protein] + H2O (R04428, EC 4.2.1.59). Catalysed by 3-hydroxyacyl-[acyl-carrier protein] dehydratase / trans-2-decenoyl-[acyl-carrier protein] isomerase: fabA (JM642_12350); 3-hydroxyacyl-[acyl-carrier-protein] dehydratase: fabZ (JM642_13335).
  (3R)-3-Hydroxyhexanoyl-[acyl-carrier protein] <=> trans-Hex-2-enoyl-[acp]. (3R)-3-Hydroxyhexanoyl-[acyl-carrier protein] <=> trans-Hex-2-enoyl-[acp] + H2O (R04954, EC 4.2.1.59). Catalysed by 3-hydroxyacyl-[acyl-carrier protein] dehydratase / trans-2-decenoyl-[acyl-carrier protein] isomerase: fabA; 3-hydroxyacyl-[acyl-carrier-protein] dehydratase: fabZ.
  (3R)-3-Hydroxyoctanoyl-[acyl-carrier protein] <=> trans-Oct-2-enoyl-[acp]. (3R)-3-Hydroxyoctanoyl-[acyl-carrier protein] <=> trans-Oct-2-enoyl-[acp] + H2O (R04537, EC 4.2.1.59). Catalysed by 3-hydroxyacyl-[acyl-carrier protein] dehydratase / trans-2-decenoyl-[acyl-carrier protein] isomerase: fabA; 3-hydroxyacyl-[acyl-carrier-protein] dehydratase: fabZ.
  (3R)-3-Hydroxydecanoyl-[acyl-carrier protein] <=> trans-Dec-2-enoyl-[acp]. (3R)-3-Hydroxydecanoyl-[acyl-carrier protein] <=> trans-Dec-2-enoyl-[acp] + H2O (R04535, EC 4.2.1.59). Catalysed by 3-hydroxyacyl-[acyl-carrier protein] dehydratase / trans-2-decenoyl-[acyl-carrier protein] isomerase: fabA; 3-hydroxyacyl-[acyl-carrier-protein] dehydratase: fabZ.
  (3R)-3-Hydroxydodecanoyl-[acyl-carrier protein] <=> trans-Dodec-2-enoyl-[acp]. (3R)-3-Hydroxydodecanoyl-[acyl-carrier protein] <=> trans-Dodec-2-enoyl-[acp] + H2O (R04965, EC 4.2.1.59). Catalysed by 3-hydroxyacyl-[acyl-carrier protein] dehydratase / trans-2-decenoyl-[acyl-carrier protein] isomerase: fabA; 3-hydroxyacyl-[acyl-carrier-protein] dehydratase: fabZ.
  (3R)-3-Hydroxytetradecanoyl-[acyl-carrier protein] <=> trans-Tetradec-2-enoyl-[acp]. (3R)-3-Hydroxytetradecanoyl-[acyl-carrier protein] <=> trans-Tetradec-2-enoyl-[acp] + H2O (R04568, EC 4.2.1.59). Catalysed by 3-hydroxyacyl-[acyl-carrier protein] dehydratase / trans-2-decenoyl-[acyl-carrier protein] isomerase: fabA; 3-hydroxyacyl-[acyl-carrier-protein] dehydratase: fabZ.
  (3R)-3-Hydroxypalmitoyl-[acyl-carrier protein] <=> trans-Hexadec-2-enoyl-[acp]. (3R)-3-Hydroxypalmitoyl-[acyl-carrier protein] <=> trans-Hexadec-2-enoyl-[acp] + H2O (R04544, EC 4.2.1.59). Catalysed by 3-hydroxyacyl-[acyl-carrier protein] dehydratase / trans-2-decenoyl-[acyl-carrier protein] isomerase: fabA; 3-hydroxyacyl-[acyl-carrier-protein] dehydratase: fabZ.
  Acetyl-CoA <=> Malonyl-CoA. ATP + Acetyl-CoA + HCO3- <=> ADP + Orthophosphate + Malonyl-CoA (R00742, EC 6.4.1.2). Catalysed by acetyl-CoA carboxylase biotin carboxyl carrier protein: JM642_18095.
  Malonyl-CoA => Malonyl-[acyl-carrier protein]. Malonyl-CoA + Acyl-carrier protein <=> CoA + Malonyl-[acyl-carrier protein] (R01626, EC 2.3.1.39). Catalysed by [acyl-carrier-protein] S-malonyltransferase: fabD (JM642_08320).
  Hexadecanoic acid => Palmitoyl-CoA. ATP + Hexadecanoic acid + CoA <=> AMP + Palmitoyl-CoA + Diphosphate (R01280, EC 6.2.1.3). Catalysed by long-chain-fatty-acid---CoA ligase: JM642_00340, fadD (JM642_09580).
  (3R)-3-Hydroxyacyl-[acyl-carrier protein] <=> trans-2,3-Dehydroacyl-[acyl-carrier protein]. (3R)-3-Hydroxyacyl-[acyl-carrier protein] <=> trans-2,3-Dehydroacyl-[acyl-carrier protein] + H2O (R10208, EC 4.2.1.59). Catalysed by 3-hydroxyacyl-[acyl-carrier protein] dehydratase / trans-2-decenoyl-[acyl-carrier protein] isomerase: fabA; 3-hydroxyacyl-[acyl-carrier-protein] dehydratase: fabZ.
  (3R)-3-Hydroxyoctadecanoyl-[acyl-carrier protein] <=> (2E)-Octadecenoyl-[acp]. (3R)-3-Hydroxyoctadecanoyl-[acyl-carrier protein] <=> (2E)-Octadecenoyl-[acp] + H2O (R07764, EC 2.3.1.-, 4.2.1.-). Catalysed by 3-hydroxyacyl-[acyl-carrier-protein] dehydratase: fabZ.
  trans-Dec-2-enoyl-[acp] <=> cis-Dec-3-enoyl-[acp] (R07639, EC 5.3.3.14). Catalysed by 3-hydroxyacyl-[acyl-carrier protein] dehydratase / trans-2-decenoyl-[acyl-carrier protein] isomerase: fabA.
  Long-chain fatty acid => Long-chain acyl-CoA. ATP + Long-chain fatty acid + CoA <=> AMP + Diphosphate + Long-chain acyl-CoA (R00390, EC 6.2.1.3). Catalysed by long-chain-fatty-acid---CoA ligase: JM642_00340, fadD.

This pathway is Fatty acid biosynthesis - Shewanella sp. LZH-2.
KEGG pathway shel00061
Class: Metabolism > Lipid metabolism

## Modules complete in this genome
  beta-Oxidation, acyl-CoA synthesis (M00086)
  Fatty acid biosynthesis, elongation (M00083)
